One subsystem of AGORA 1.03 Filifactor alocis ATCC 35896, a genome-scale metabolic model of Filifactor alocis ATCC 35896: 5 reactions.

reaction | equation | compartment | EC | gene rule | PMID
2-octaprenyl-6-methoxyphenol hydroxylase (anaerobic) | 2-Octaprenyl-6-methoxyphenol + 2 ATP + 3 H2O + NAD+ => 2-Octaprenyl-6-methoxy-1,4-benzoquinol + 2 ADP + 3 H+ + NADH + 2 phosphate | cytosol | - | - | -
2-Octaprenyl-6-methoxy-benzoquinol methylase | 2-Octaprenyl-6-methoxy-1,4-benzoquinol + S-Adenosyl-L-methionine => 2-Octaprenyl-3-methyl-6-methoxy- 1,4-benzoquinol + S-Adenosyl-L-homocysteine + H+ | cytosol | 2.1.1.201 | - | -
2-Octaprenyl-3-methyl-6-methoxy-1,4-benzoquinol hydroxylase (anaerobic) | 2-Octaprenyl-3-methyl-6-methoxy- 1,4-benzoquinol + 2 ATP + 3 H2O + NAD+ => 2-Octaprenyl-3-methyl-5-hydroxy-6-methoxy-1,4-benzoquinol + 2 ADP + 3 H+ + NADH + 2 phosphate | cytosol | - | - | -
3-Dimethylubiquinonol 3-methyltransferase | 2-Octaprenyl-3-methyl-5-hydroxy-6-methoxy-1,4-benzoquinol + S-Adenosyl-L-methionine => S-Adenosyl-L-homocysteine + H+ + Ubiquinol-8 | cytosol | 2.1.1.64 | - | -
2-Octaprenylphenol hydroxylase (anaerobic) | 2-Octaprenylphenol + 2 ATP + 3 H2O + NAD+ => 2-Octaprenyl-6-hydroxyphenol + 2 ADP + 3 H+ + NADH + 2 phosphate | cytosol | - | - | -

Subsystem: Ubiquinone and other terpenoid-quinone biosynthesis